D-Glutamine and D-glutamate metabolism in Lacticaseibacillus paracasei
Subsystem of Lactobacillus paracasei strain DSM 20207 (Tjmoutinho/Lactobacillus), a genome-scale metabolic model of Lacticaseibacillus paracasei. It holds 3 reactions and 3 genes.
The model file names no subsystems; reactions are grouped by the subsystem or pathway that their identifiers have in BiGG, VMH, KEGG or MetaCyc, so a group may be only a fragment of its pathway.

1. glutamate racemase, EC 5.1.1.3
   L-Glutamate ⇌ D-Glutamate  (cytosol)
   Genes: 1597_._16_._peg_._674 or 1597_._16_._peg_._1556

2. UDP-N-acetylmuramoyl-L-alanine:D-glutamate ligase(ADP-forming), EC 6.3.2.9
   ATP + D-Glutamate + UDP-N-acetylmuramoyl-L-alanine → ADP + Phosphate + H+ + UDP-N-acetylmuramoyl-L-alanyl-D-glutamate  (cytosol)
   Genes: 1597_._16_._peg_._268

3. UDP-N-acetylmuramate:L-alanine ligase (ADP-forming), EC 6.3.2.8
   ATP + L-Alanine + UDP-MurNAc → ADP + Phosphate + H+ + UDP-N-acetylmuramoyl-L-alanine  (cytosol)

Genes: 1597_._16_._peg_._268, 1597_._16_._peg_._674, 1597_._16_._peg_._1556